Pathway: Monobactam biosynthesis - Paenibacillus sp. PK1-4R
KEGG pathway papk00261
Organism: Paenibacillus sp. PK1-4R
Derived from the reference map by orthology, which does not show that the pathway is active here.
Only part of this genome's gene assignments is listed here.
Class: Metabolism > Biosynthesis of other secondary metabolites

## Reactions
* Sulfate => Adenylyl sulfate. ATP + Sulfate <=> Diphosphate + Adenylyl sulfate (R00529, EC 2.7.7.4). Catalysed by sulfate adenylyltransferase subunit 2: cysD (QNO02_03910).
